One subsystem of AGORA2 Lachnoanaerobaculum saburreum DNF00896, a genome-scale metabolic model of Lachnoanaerobaculum saburreum DNF00896, version 2.01: 23 reactions and 14 genes.
Reactions are grouped by the subsystem they have in other AGORA2 strains.

- cellobiose + Water → 2 D-glucose in the cytoplasm. 1,4-beta-D-Glucan glucohydrolase (EC 3.2.1.21), encoded by HMPREF1866_RS11020 or HMPREF1866_RS11010.
- Water + alpha-Methyl-D-glucoside ⇌ D-glucose + methanol in the cytoplasm. beta-glucosidase (methyl-alpha-D-glucoside) (EC 3.2.1.21), encoded by HMPREF1866_RS11010 or HMPREF1866_RS11020.
- Water + beta-Methylglucoside ⇌ D-glucose + methanol in the cytoplasm. beta-glucosidase (EC 3.2.1.21), encoded by HMPREF1866_RS11010 or HMPREF1866_RS11020.
- Maltose + hydrogenphosphate ⇌ beta D-Glucose 1-phosphate + D-glucose in the cytoplasm. Maltose phosphorylase (EC 2.4.1.8), encoded by HMPREF1866_RS07420 and HMPREF1866_RS07420.
- hydrogenphosphate + Trehalose ⇌ beta D-Glucose 1-phosphate + D-glucose in the cytoplasm. alpha,alpha-Trehalose:orthophosphate beta-D-glucosyltransferase (EC 2.4.1.64), encoded by HMPREF1866_RS07420 and HMPREF1866_RS07420.
- Dextrin + 5 Water → 6 D-glucose in the cytoplasm. Maltodextrin glucosidase (dextrin) (EC 3.2.1.20), encoded by HMPREF1866_RS12020.
- Water + Sucrose 6-phosphate → D-Fructose + D-Glucose 6-phosphate in the cytoplasm. beta-fructofuranosidase (EC 3.2.1.26), encoded by HMPREF1866_RS07240 or HMPREF1866_RS10965 or HMPREF1866_RS03535.
- ADP alpha-D-glucoside(2-) → ADP + Glycogen + proton in the cytoplasm. glycogen synthase (ADPGlc) (EC 2.4.1.21), encoded by HMPREF1866_RS03660.
- Glycogen + hydrogenphosphate → D-Glucose 1-phosphate in the cytoplasm. glycogen phosphorylase, encoded by HMPREF1866_RS09675 or HMPREF1866_RS08550.
- CTP + D-Glucose 1-phosphate + proton ⇌ CDPglucose + Diphosphate in the cytoplasm. Glucose-1-phosphate cytidylyltransferase (EC 2.7.7.33), encoded by HMPREF1866_RS13170.
- Water + Isomaltose, Brachiose → 2 D-glucose in the cytoplasm. Isomaltose 6-alpha-D-glucanohydrolase (EC 3.2.1.10), encoded by HMPREF1866_RS12020.
- Water + Maltose 6-phosphate → D-Glucose 6-phosphate + D-glucose in the cytoplasm. maltose-6-phosphate hydrolase (EC 3.2.1.122), no gene assigned.
- Water + alpha,alpha-Trehalose 6-phosphate → D-Glucose 6-phosphate + D-glucose in the cytoplasm. trehalose-6-phosphate hydrolase (EC 3.2.1.93), no gene assigned.
- Maltose + maltotriose → D-glucose + Maltotetraose in the cytoplasm. Amylomaltase (maltotriose) (EC 2.4.1.25), encoded by HMPREF1866_RS08545 or HMPREF1866_RS12000.
- Maltose + Maltotetraose → D-glucose + maltopentaose in the cytoplasm. Amylomaltase (maltotetraose) (EC 2.4.1.25), encoded by HMPREF1866_RS08545 or HMPREF1866_RS12000.
- Maltose + maltopentaose → D-glucose + Maltohexaose in the cytoplasm. Amylomaltase (maltopentaose) (EC 2.4.1.25), encoded by HMPREF1866_RS08545 or HMPREF1866_RS12000.
- Maltose + Maltohexaose → D-glucose + maltoheptaose in the cytoplasm. Amylomaltase (maltohexaose) (EC 2.4.1.25), encoded by HMPREF1866_RS08545 or HMPREF1866_RS12000.
- Water + maltoheptaose → D-glucose + Maltohexaose in the cytoplasm. Maltodextrin glucosidase (maltoheptaose) (EC 3.2.1.1), encoded by HMPREF1866_RS12020.
- Water + Maltohexaose → D-glucose + maltopentaose in the cytoplasm. Maltodextrin glucosidase (maltohexaose) (EC 3.2.1.1), encoded by HMPREF1866_RS12020.
- Water + maltopentaose → D-glucose + Maltotetraose in the cytoplasm. Maltodextrin glucosidase (maltopentaose) (EC 3.2.1.1), encoded by HMPREF1866_RS12020.
- Water + Maltotetraose → D-glucose + maltotriose in the cytoplasm. Maltodextrin glucosidase (maltotetraose) (EC 3.2.1.1), encoded by HMPREF1866_RS12020.
- Water + maltotriose → D-glucose + Maltose in the cytoplasm. Maltodextrin Glucosidase (Maltotriose) (EC 3.2.1.20), encoded by HMPREF1866_RS12020.
- Water + Maltose → 2 D-glucose in the cytoplasm. Alpha-Glucosidase (EC 3.2.1.20), encoded by HMPREF1866_RS12020 or HMPREF1866_RS07410.

Genes: HMPREF1866_RS08545, HMPREF1866_RS12000, HMPREF1866_RS11020, HMPREF1866_RS11010, HMPREF1866_RS12020, HMPREF1866_RS07240, HMPREF1866_RS10965, HMPREF1866_RS03535, HMPREF1866_RS13170, HMPREF1866_RS09675, HMPREF1866_RS08550, HMPREF1866_RS03660, HMPREF1866_RS07410, HMPREF1866_RS07420

Subsystem: Starch and sucrose metabolism